Exchange and demand reactions in an organism or community that the file does not name
Subsystem of 761_or_mb1_mdr_rdr_dp_mb2_lib_bz_fix (JorgeAEP/JorgeEspejel_MasterThesis), a genome-scale metabolic model of an organism or community that the file does not name. It holds 328 reactions.

Boundary reactions, extracellular space, both ways: 1,5-Diaminopentane; 2,5-diketo-D-gluconate; 2-Aminoethylphosphonate; 2-Dehydro-D-gluconate; N 2 methyl 3 5 dinitrophenyl 4 methyl 3 5 dinitroaniline; 2-Phosphoglycolate; 3,4-Dihydroxybenzoate; N N bis 3 5 dinitrotolyl amine; 3-Methylbutanoic acid; 3-Oxoadipate; 4-Aminobutanoate; 4-Amino-5-hydroxymethyl-2-methylpyrimidine; 4-Hydroxy-benzyl alcohol; 4-Hydroxybenzaldehyde; 4-Hydroxybenzoate; 4-Hydroxyphenylacetate; Trans 4 Hydroxy L proline; 4 Oxopentanoate; 5-Aminopentanoate; 5'-deoxyribose; 5-Methylthio-5-deoxy-D-ribulose 1-phosphate; 6 Aminopenicillanic acid; 6 acetylthiohexanoic acid; 6-Hydroxynicotinate; L-alanine-L-glutamate; L-Cysteate; 3 Hydroxy 4Z decenic acid; 3 Hydroxy 4 acetylthiobutanoic acid; 3 hydroxy cis myristol 7 en; 3 hydroxydecanoic acid; 3 Hydroxydodecanoic 5 en acid; 3 Hydroxydodecanoic 6 en acid; 3 Hydroxydodecanoic acid; 3 Hydroxyhexadecanoic acid; 3 hydroxyheptanoic acid; 3 hydroxyhexanoic acid; 3 hydroxynonanoic acid; 3 hydroxyoctanoic acid; 3 Hydroxy 10 phenyldecanoic acid; 3 Hydroxy 9 phenylnonanoic acid; 3 Hydroxypentanoic acid; 3 hydroxy 5Z 8Z tetradecedienic acid; 3 hydroxy 5Z tetradecenic acid; 3 Hydroxytetradecanoic acid; 4-aminobenzoate-glutamate; D-Arabitol; Acetate; Acetoacetate; Acetaldehyde; N-Acetyl-D-glucosamine; N-Acetyl-L-glutamate; N-Acetyl-D-mannosamine; N-Acetylneuraminate; Cis-Aconitate; R Acetoin; Acetamide; Adenine; Adenosine; 2-Oxoglutarate; Ala L asp L; Ala L glu L; D-Alanine; L-Alanine; D-Alanyl-D-alanine; L alaninylhistidine; L alaninylleucine; L alaninylthreonine; L alaninyltryptophan; Ampicillin; D Arabinose; L-Arabinose; Arbutin 6-phosphate; Arbutin; L-Arginine; L-Ascorbate; L-Asparagine; Arsenite; Arsenate; L-Aspartate; Beta alanylL alanine; Beta alanyl beta alanine; Beta alanylL glycine; Beta alanylL leucine; Beta Alaninamide; Biotin; Butyrate (n-C4:0); Butanesulfonate; Butanesulfonate; Benzoate; Calcium; L-Carnosine; Cadmium; Cellobiose; Cys Gly; Methanethiol; Choline; Choline sulfate; Chorismate; N,N'-diacetylchitobiose; Trans-Cinnamate; Citrate; Chloride; Chloramphenicol; Carboxymycobactin T (R=8 carbon, final carbon is carboxyl group); CO2; Carbon monoxide; Co2+; Creatine cytosol; L-Carnitine; Chromate; Copper; Hydrogen cyanide; Cyanate; L-Cysteine; 2,3-dihydroxybenzoate; Decanoate (n-C10:0); Dihydroxyacetone; 4,5-dihydroxy-2,3-pentanedione; Dimethyl sulfone; Doxorubicin; Deoxyribose; Enterochelin; Ethanolamine; Ethanesulfonate; Ethanesulfonate; Ethanol; Formaldehyde; Iron(III) chelated carboxymycobactin T (R=8 carbon, final carbon is carboxyl group); Fe2+; Iron (Fe3+); Fe(III)dicitrate; 2-3-dihydroxybenzoylserine trimer-Fe-III; Fe(III)hydroxamate; Fe(III)hydoxamate, unloaded; Ferrypyoverdine P putida KT2440 specific; Fe-enterobactin; Folate; Formate; D-Fructose; L-fuculose; Fumarate; Fusidic acid; Sn-Glycero-3-phosphocholine; Sn-Glycero-3-phospho-1-inositol; Glycerophosphoserine; Beta D-Galactose; D-Galactose; D-Galactarate; D-Galactonate; D Galactarate.

Boundary reactions, extracellular space, both ways: Galactitol; D-Galacturonate; D-Glucosamine; D-Glucose; Alpha D-glucose; D Gluconate; D-Glucarate; D-Glucuronate; L-Glutamine; L-Glutamate; Gly asn L; Gly asp L; Glycine; Gly glu L; Gly pro L C7H12N2O3; Glycine betaine; Glycerol 2-phosphate; Glycerol 3-phosphate; (R)-Glycerate; Glycerol; L glycinylglutamine; L glycinylglutamate; Glycylglycine; L Glycinylmethionine; Glycylphenylalanine; L glycinylserine; Guanosine; Reduced glutathione; Guanine; Hydrogen; H2O; Hydrogen sulfide; H+; Bicarbonate; Hexanesulfonate; L-Histidine; L histidinylglycine; L histidinylhistidine; L-Homoserine; Heptanoate; Hexanoate (n-C6:0); Hypoxanthine; Isobutyrate; Isocitrate; Indole 3 acetaldehyde; L-Isoleucine; Indole 3 acetate; Indole; Myo-Inositol; Inosine; Isethionic acid; Iron bound extracellular staphyloferrin A; Iron bound extracellular staphyloferrin B; Isethionate; Potassium; D-Lactate; L-Lactate; Lactose; D Leucine; L-Leucine; Leucylleucine; Linoleic acid (all cis C18:2) n-6; L-Lysine; M-Xylene; D-Malate; L-Malate; Maltose; Maltoheptaose; Maltohexaose; Maltotriose; D-Mannose 1-phosphate; D-Mannose; Melibiose; Methanol; Met L ala L C8H16N2O3S; D-Methionine; L-Methionine; L methionine R oxide; L Methionine S oxide; Magnesium; Manganese; D-Mannitol 1-phosphate; D-Mannitol; Molybdate; Methanesulfonate; Sodium; Nicotinate; Nicotinamide; Ammonium; Nickel; NMN; Nitrite; Nitrate; Nitric oxide; Nonanoate; Novobiocin; O2; Oxaloacetate; Octanoate (n-C8:0); D-Ornithine; Ornithine; Orotate; Oxalate; P-methyltoluene; Penicillin G; Pentanesulfonate; L-Phenylalanine; 10 Phenyldecanoic acid; 7 Phenylheptanoic acid; 6 Phenylhexanoic acid; Protoheme; 9 Phenylnonanoic acid; 8 Phenyloctanoic acid; 5 phenylvaleric acid; Phosphate; Propionate (n-C3:0); Propanal; L-Proline; L-Prolinylglycine; Proline-histidine-glutamine tripeptide; Pentanoate; Putrescine; Petroselaidic acid; Pyoverdine P putida specific; Pyruvate; Ribitol; D-Ribose; Riboflavin; L-Rhamnose; Sulfur; Salmochelin-S2-Fe-III; Salmochelin-S4; Salmochelin-S4-Fe-III; Salmochelin-SX; D-Sorbitol; Selenate; L-Serine; Serine-glutamine-glycine tripeptide; Siroheme; Shikimate; Selenite; Sulfite; Sulfate; Spermidine; Staphyloferrin A; Staphyloferrin B; Succinate; Sucrose; Sulfoacetate; Sulfoacetate.

Boundary reactions, extracellular space, both ways: Taurine; Thiocyanate; Tetrathionate; Tagatose; Thiamin; L-Threonine; Thymine; 2 4 6 Trinitrotoluene; Toluene; Trehalose; L-Tryptophan; Thiosulfate; Tetracycline; D Tyrosine; L-Tyrosine; Uracil; Urate; Urea; Uridine; D Valine; L-Valine; Vanillin; Xanthine; D-Xylose; Zinc.

Boundary reactions, cytosol, leaves the system: 2-Octaprenyl-6-hydroxyphenol; Heme O C49H56FeN4O5; Molybdate.